# Degradation of aromatic compounds - Blastococcus brunescens
KEGG pathway bbrg01220
Organism: Blastococcus brunescens (Prokaryotes > Bacteria > Actinomycetota > Blastococcus)
The steps and any description are KEGG's general ones. This genome's genes are matched to them by orthology.
Class: Pathway map

Microorganisms are known to be capable of degrading diverse chemical substances including man-made chemicals in the environment that are mostly aromatic compounds. This diagram illustrates combination patterns of reaction modules for biodegradation of aromatic compounds, consisting of three main types of ring dihydroxylation modules, followed by meta- or ortho-cleavage modules, together with an optional preprocessing module for converting methyl group to carboxyl group on the aromatic ring.

Reactions:
* trans-Cinnamate => cis-3-(3-Carboxyethenyl)-3,5-cyclohexadiene-1,2-diol. trans-Cinnamate + Oxygen + NADH + H+ <=> cis-3-(3-Carboxyethenyl)-3,5-cyclohexadiene-1,2-diol + NAD+ (R06783, EC 1.14.12.19). Catalysed by 3-phenylpropionate/trans-cinnamate dioxygenase ferredoxin component: U6N30_17445.
* 4-Methylbenzyl alcohol => p-Tolualdehyde. 4-Methylbenzyl alcohol + NAD+ <=> p-Tolualdehyde + NADH + H+ (R05282, EC 1.1.1.90). Catalysed by aryl-alcohol dehydrogenase: U6N30_06985.
* 2-Methylbenzyl alcohol => 2-Methylbenzaldehyde. 2-Methylbenzyl alcohol + NAD+ <=> 2-Methylbenzaldehyde + NADH + H+ (R05348, EC 1.1.1.90). Catalysed by aryl-alcohol dehydrogenase: U6N30_06985.
* 3-Methylbenzyl alcohol => 3-Methylbenzaldehyde. 3-Methylbenzyl alcohol + NAD+ <=> 3-Methylbenzaldehyde + NADH + H+ (R05347, EC 1.1.1.90). Catalysed by aryl-alcohol dehydrogenase: U6N30_06985.
* 2-Oxo-2,3-dihydrofuran-5-acetate => 3-Oxoadipate. 2-Oxo-2,3-dihydrofuran-5-acetate + H2O <=> 3-Oxoadipate (R02991, EC 3.1.1.24). Catalysed by 3-oxoadipate enol-lactonase: pcaD (U6N30_16185).
* Benzyl alcohol => Benzaldehyde. Benzyl alcohol + NAD+ <=> Benzaldehyde + NADH + H+ (R01763, EC 1.1.1.90). Catalysed by aryl-alcohol dehydrogenase: U6N30_06985.
* 3,4-Dihydroxybenzoate => 3-Carboxy-cis,cis-muconate. 3,4-Dihydroxybenzoate + Oxygen <=> 3-Carboxy-cis,cis-muconate (R01631, EC 1.13.11.3). Catalysed by protocatechuate 3,4-dioxygenase, alpha subunit: pcaG (U6N30_16200); protocatechuate 3,4-dioxygenase, beta subunit: pcaH (U6N30_16205).
* 3-Carboxy-cis,cis-muconate => 2-Carboxy-2,5-dihydro-5-oxofuran-2-acetate. 2-Carboxy-2,5-dihydro-5-oxofuran-2-acetate <=> 3-Carboxy-cis,cis-muconate (R03307, EC 5.5.1.2). Catalysed by 3-carboxy-cis,cis-muconate cycloisomerase: U6N30_16190.
* 2-Carboxy-2,5-dihydro-5-oxofuran-2-acetate => 2-Oxo-2,3-dihydrofuran-5-acetate. 2-Carboxy-2,5-dihydro-5-oxofuran-2-acetate <=> 2-Oxo-2,3-dihydrofuran-5-acetate + CO2 (R03470, EC 4.1.1.44). Catalysed by 4-carboxymuconolactone decarboxylase: pcaC (U6N30_16180).
* Adipate semialdehyde => Adipate. Adipate semialdehyde + NADP+ + H2O <=> Adipate + NADPH + H+ (R05099, EC 1.2.1.4). Catalysed by NADP-dependent aldehyde dehydrogenase: U6N30_15745.
* Phenylpropanoate => cis-3-(Carboxy-ethyl)-3,5-cyclo-hexadiene-1,2-diol. Phenylpropanoate + Oxygen + NADH + H+ <=> cis-3-(Carboxy-ethyl)-3,5-cyclo-hexadiene-1,2-diol + NAD+ (R06782, EC 1.14.12.19). Catalysed by 3-phenylpropionate/trans-cinnamate dioxygenase ferredoxin component: U6N30_17445.
